Glycosphingolipid metabolism in Homo sapiens
Subsystem of Generic genome-scale metabolic model of Homo sapiens (QuantitativeBiology/ai-hackathon-humangem), a genome-scale metabolic model of Homo sapiens. It holds 25 reactions and 60 genes.

reaction | equation | compartment | EC | gene rule | PMID
MAR00787: D-Glucosyl-N-acylsphingosine glucohydrolase | glucosylceramide pool + H2O -> ceramide pool + glucose | lysosome | 3.2.1.45 | GBA1 or SAPCD1 | -
MAR00794: 3beta-Hydroxyandrost-5-en-17-one 3-sulfate sulfohydrolase | dehydroepiandrosterone sulfate + H2O -> dehydroepiandrosterone + H+ + sulfate | cytosol | 3.1.6.2 | STS | -
MAR00797: Sphingomyelin cholinephosphohydrolase | H2O + SM pool -> ceramide pool + H+ + phosphocholine | lysosome | 3.1.4.12 | SMPD3 or SMPD2 or SMPD4 or SMPD1 or ENPP7 | -
MAR00808: beta-N-acetylhexosaminidase (globoside) | globoside + H2O -> globotriaosylceramide + N-acetylgalactosamine | lysosome | 3.2.1.52 | HEXB or HEXD or HEXA | -
MAR00804: alpha-galactosidase (globotriaosylceramide) | globotriaosylceramide + H2O -> galactose + LacCer pool | lysosome | 3.2.1.22 | GLA and PSAP | 8804427, 10838196
MAR00832: beta-galactosidase (GM1) | GM1 + H2O -> galactose + GM2 | lysosome | 3.2.1.23 | LCT and GLB1L and GLB1 and TMPPE | -
MAR00835: GM2 ganglioside activator (GM2) | GM2 + GM2A -> GM2A-GM2 | lysosome | - | GM2A | -
MAR00836: beta-N-acetylhexosaminidase (GM2A-GM2) | GM2A-GM2 + H2O -> GM2A + GM3 + N-acetylgalactosamine | lysosome | 3.2.1.52 | HEXB or HEXD or HEXA | -
MAR00826: exo-alpha-sialidase (GM3) | GM3 + H2O -> LacCer pool + N-acetylneuraminate | lysosome | 3.2.1.18 | NEU2 or NEU3 or NEU4 or NEU1 | -
MAR00834: Acylneuraminyl hydrolase | H2O + GM4 -> D-galactosyl-N-acylsphingosine + H+ + N-acetylneuraminate | lysosome | 3.2.1.18 | NEU2 or NEU3 or NEU4 or NEU1 | -
MAR00792: 3'-Phosphoadenylylsulfate:galactosylceramide 3'-sulfotransferase | D-galactosyl-N-acylsphingosine + PAPS -> H+ + PAP + sulfatide | lysosome | 2.8.2.11 | GAL3ST1 | -
MAR00790: Sulfatide sulfohydrolase | H2O + sulfatide -> D-galactosyl-N-acylsphingosine + H+ + sulfate | lysosome | 3.1.6.8 | ARSD or ARSA or ARSL | -
MAR00793: galactosylceramidase (D-galactosyl-N-acylsphingosine) | D-galactosyl-N-acylsphingosine + H2O -> ceramide pool + glucose | lysosome | 3.2.1.46 | GALC | -
MAR00914: galactosylceramidase (psychosine) | H2O + psychosine -> galactose + sphingosine | lysosome | 3.2.1.46 | GALC | 8281145
MAR00915: 3'-Phosphoadenylylsulfate:galactosylsphingosine sulfotransferase | PAPS + psychosine <-> H+ + PAP + psychosine sulfate | cytosol | 2.8.2.11 | GAL3ST1 | 1330860, 1330860, 1330860, 1330860
MAR00919: UDP-alpha-D-galactose:N-acylsphingosine D-galactosyltransferase | ceramide pool + UDP-galactose -> D-galactosyl-N-acylsphingosine + H+ + UDP | cytosol | 2.4.1.47 | UGT8 | 9125199, 423891, 423891, 423891, 9125199, 9125199
MAR00924: D-galactosyl-N-acylsphingosine to digalactosylceramide conversion | D-galactosyl-N-acylsphingosine + UDP-galactose -> digalactosylceramide + H+ + UDP | cytosol | 2.4.1.- | GLT8D1 or B4GALT7 or B4GALT1 or B4GALT2 or A4GNT or B4GALT6 or GLT8D2 or B4GALT4 or GCNT7 or GBGT1 or B4GALT5 or B4GALT3 or B3GALT2 or B4GALNT2 or MGAT5B or B3GALT1 or B3GALT5 or B3GLCT or POFUT4 or GLT6D1 or B3GNT9 or ALG1L2 | 7930586, 7930586, 7930586
MAR00920: UDP-alpha-D-galactose:N-acylsphingosine D-galactosyltransferase | ceramide pool + UDP-galactose -> D-galactosyl-N-acylsphingosine + H+ + UDP | Golgi apparatus | 2.4.1.47 | UGT8 | 9125199, 423891, 423891, 423891, 9125199, 9125199
MAR00925: D-galactosyl-N-acylsphingosine to digalactosylceramide conversion | D-galactosyl-N-acylsphingosine + UDP-galactose -> digalactosylceramide + H+ + UDP | Golgi apparatus | 2.4.1.- | GLT8D1 or B4GALT7 or POMGNT1 or B4GALT1 or GALNT7 or B4GALT2 or A4GNT or B4GALT6 or PIGZ or GLT8D2 or B4GALT4 or GCNT7 or GBGT1 or B3GNT7 or B4GALT5 or B4GALT3 or B3GALT2 or STT3B or B4GALNT2 or B3GALT1 or POFUT3 or B4GALNT4 or B3GALT5 or FUT4 or POFUT4 or GLT6D1 or B3GNT9 or ALG1L2 | 7930586, 7930586, 7930586
MAR00921: UDP-alpha-D-galactose:N-acylsphingosine D-galactosyltransferase | ceramide pool + UDP-galactose -> D-galactosyl-N-acylsphingosine + H+ + UDP | endoplasmic reticulum | 2.4.1.47 | UGT8 | 9125199, 423891, 423891, 423891, 9125199, 9125199
MAR00926: glucosylceramide pool to LacCer pool conversion | glucosylceramide pool + UDP-galactose -> H+ + LacCer pool + UDP | cytosol | 2.4.1.- | GLT8D1 or B4GALT7 or B4GALT1 or B4GALT2 or A4GNT or B4GALT6 or GLT8D2 or B4GALT4 or GCNT7 or GBGT1 or B4GALT5 or B4GALT3 or B3GALT2 or B4GALNT2 or B3GALT1 or FUT9 or B3GNT3 or B4GALNT4 or B3GALT5 or FUT4 or POFUT4 or GLT6D1 or B3GNT9 or ALG1L2 | 11172001, 11172001, 11172001
MAR03248: N-Acylsphingosine Galactosyltransferase | ceramide pool + UDP-galactose -> D-galactosyl-N-acylsphingosine + H+ + UDP | extracellular | 2.4.1.47 | - | 423891, 9125199
MAR03249: N-Acylsphingosine Galactosyltransferase | ceramide pool + UDP-galactose -> D-galactosyl-N-acylsphingosine + H+ + UDP | nucleus | 2.4.1.47 | - | 423891, 9125199
MAR03251: Galactosylceramide Sulfotransferase | PAPS + psychosine -> H+ + PAP + psychosine sulfate | Golgi apparatus | 2.8.2.11 | GAL3ST1 | 1330860
MAR03253: Galactosylceramide Sulfotransferase | LacCer pool + PAPS -> lactosylceramide sulfate + PAP | Golgi apparatus | 2.8.2.11 | GAL3ST1 | 1330860

Genes: GBA1, SAPCD1, ARSD, ARSA, ARSL, GAL3ST1, GALC, STS, SMPD3, SMPD2, SMPD4, SMPD1, ENPP7, GLA, PSAP, HEXB, HEXD, HEXA, NEU2, NEU3, NEU4, NEU1, LCT, GLB1L, GLB1, TMPPE, GM2A, UGT8, GLT8D1, B4GALT7, B4GALT1, B4GALT2, A4GNT, B4GALT6, GLT8D2, B4GALT4, GCNT7, GBGT1, B4GALT5, B4GALT3, B3GALT2, B4GALNT2, MGAT5B, B3GALT1, B3GALT5, B3GLCT, POFUT4, GLT6D1, B3GNT9, ALG1L2, POMGNT1, GALNT7, PIGZ, B3GNT7, STT3B, POFUT3, B4GALNT4, FUT4, FUT9, B3GNT3